Phosphatidylcholine Biosynthesis PC(22:5(4Z,7Z,10Z,13Z,16Z)/20:4(5Z,8Z,11Z,14Z)) (PW152091)

Organism: Bos taurus
Category: Metabolic
Propagated by homology from PW015799

Summary
Phosphatidylcholines (PC) are a class of phospholipids that incorporate a phosphocholine headgroup into a diacylglycerol backbone. They are the most abundant phospholipid in eukaryotic cell membranes and has both structural and signalling roles. In eukaryotes, there exist two phosphatidylcholine biosynthesis pathways: the Kennedy pathway and the methylation pathway. The Kennedy pathway begins with the direct phosphorylation of free choline into phosphocholine followed by conversion into CDP-choline and subsequently phosphatidylcholine. It is the major synthesis route in animals. The methylation pathway involves the 3 successive methylations of phosphatidylethanolamine to form phosphatidylcholine. The first reaction of the Kennedy pathway involves the cytosol-localized enzyme choline/ethanolamine kinase catalyzing the conversion of choline into phosphocholine. Second, choline-phosphate cytidylyltransferase, localized to the endoplasmic reticulum membrane, catalyzes the conversion of phosphocholine to CDP-choline. Last, choline/ethanolaminephosphotransferase catalyzes phosphatidylcholine biosynthesis from CDP-choline. It requires either magnesium or manganese ions as cofactors. A parallel Kennedy pathway forms phosphatidylethanolamine from ethanolamine - the only difference being a different enzyme, ethanolamine-phosphate cytidylyltransferase, catalyzing the second step. Phosphatidylethanolamine is also synthesized from phosphatidylserine in the mitochondrial membrane by phosphatidylserine decarboxylase. Phosphatidylethanolamine funnels into the methylation pathway in which phosphatidylethanolamine N-methyltransferase (PEMT) then catalyzes three sequential N-methylation steps to convert phosphatidylethanolamine to phosphatidylcholine. PEMT uses S-adenosyl-L-methionine as a methyl donor.

Reactions among these elements
1. Ethanolamine + Adenosine triphosphate => O-Phosphoethanolamine + Adenosine diphosphate + Hydrogen Ion; catalyst: Choline/ethanolamine kinase
2. Cytidine triphosphate + O-Phosphoethanolamine => Pyrophosphate + CDP-ethanolamine; catalyst: Ethanolamine-phosphate cytidylyltransferase (PCYT2)
3. CDP-ethanolamine + DG(22:5(4Z,7Z,10Z,13Z,16Z)/20:4(5Z,8Z,11Z,14Z)/0:0) => Cytidine monophosphate + PE(22:5(4Z,7Z,10Z,13Z,16Z)/20:4(5Z,8Z,11Z,14Z)); catalyst: Choline/ethanolaminephosphotransferase
4. S-Adenosylmethionine + PE(22:5(4Z,7Z,10Z,13Z,16Z)/20:4(5Z,8Z,11Z,14Z)) => S-Adenosylhomocysteine + PE-NMe(22:5(4Z,7Z,10Z,13Z,16Z)/20:4(5Z,8Z,11Z,14Z)); catalyst: Phosphatidylethanolamine N-methyltransferase
5. PE-NMe(22:5(4Z,7Z,10Z,13Z,16Z)/20:4(5Z,8Z,11Z,14Z)) + S-Adenosylmethionine => PE-NMe2(22:5(4Z,7Z,10Z,13Z,16Z)/20:4(5Z,8Z,11Z,14Z)) + S-Adenosylhomocysteine; catalyst: Phosphatidylethanolamine N-methyltransferase
6. S-Adenosylmethionine + PE-NMe2(22:5(4Z,7Z,10Z,13Z,16Z)/20:4(5Z,8Z,11Z,14Z)) => S-Adenosylhomocysteine + PC(22:5(4Z,7Z,10Z,13Z,16Z)/20:4(5Z,8Z,11Z,14Z)); catalyst: Phosphatidylethanolamine N-methyltransferase
7. Choline + Adenosine triphosphate => Phosphorylcholine + Adenosine diphosphate; catalyst: Choline/ethanolamine kinase
8. Phosphorylcholine + Cytidine triphosphate + Hydrogen Ion => CDP-Choline + Pyrophosphate; catalyst: Choline-phosphate cytidylyltransferase (PCYT2)
9. CDP-Choline + DG(22:5(4Z,7Z,10Z,13Z,16Z)/20:4(5Z,8Z,11Z,14Z)/0:0) => Cytidine monophosphate + Hydrogen Ion + PC(22:5(4Z,7Z,10Z,13Z,16Z)/20:4(5Z,8Z,11Z,14Z)); catalyst: Choline/ethanolaminephosphotransferase
10. Phosphorylcholine => CDP-Choline; catalyst: Choline-phosphate cytidylyltransferase A (PCYT2)
11. PS(22:5(4Z,7Z,10Z,13Z,16Z)/20:4(5Z,8Z,11Z,14Z)) => PE(22:5(4Z,7Z,10Z,13Z,16Z)/20:4(5Z,8Z,11Z,14Z)) + Carbon dioxide; catalyst: Phosphatidylserine decarboxylase

Proteins
Ethanolamine-phosphate cytidylyltransferase (PCYT2, Q5EA75); Phosphatidylethanolamine N-methyltransferase (PEMT, Q7YRH6); Choline-phosphate cytidylyltransferase; Choline/ethanolamine kinase; Choline/EthanolaminePhosphoTransferase

Genes in the diagram
CHKA, CHPT1

Metabolites
Adenosine diphosphate; Adenosine triphosphate; Carbon dioxide; CDP-Choline; CDP-ethanolamine; Choline; Cytidine monophosphate; Cytidine triphosphate; DG(22:5(4Z,7Z,10Z,13Z,16Z)/20:4(5Z,8Z,11Z,14Z)/0:0); Ethanolamine; Hydrogen Ion; O-Phosphoethanolamine; PC(22:5(4Z,7Z,10Z,13Z,16Z)/20:4(5Z,8Z,11Z,14Z)); PE(22:5(4Z,7Z,10Z,13Z,16Z)/20:4(5Z,8Z,11Z,14Z)); PE-NMe(22:5(4Z,7Z,10Z,13Z,16Z)/20:4(5Z,8Z,11Z,14Z)); PE-NMe2(22:5(4Z,7Z,10Z,13Z,16Z)/20:4(5Z,8Z,11Z,14Z)); Phosphorylcholine; PS(22:5(4Z,7Z,10Z,13Z,16Z)/20:4(5Z,8Z,11Z,14Z)); Pyrophosphate; S-Adenosylhomocysteine; S-Adenosylmethionine